Glyoxylate and dicarboxylate metabolism in Companilactobacillus heilongjiangensis
Subsystem of Lactobacillus heilongjiangensis DSM 28069 (Tjmoutinho/Lactobacillus), a genome-scale metabolic model of Companilactobacillus heilongjiangensis. It holds 7 reactions and 6 genes.
The model file names no subsystems; reactions are grouped by the subsystem or pathway that their identifiers have in BiGG, VMH, KEGG or MetaCyc, so a group may be only a fragment of its pathway.

reaction | equation | compartment | EC | gene rule | PMID
rxn02168_c: (3R)-3-Hydroxybutanoyl-CoA hydro-lyase | (R)-3-Hydroxybutanoyl-CoA ⇌ H2O + Crotonyl-CoA | cytosol | 4.2.1.55 | 1074467_._3_._peg_._271 or 1074467_._3_._peg_._272 | -
rxn01280_c: (R)-Glycerate:NAD+ oxidoreductase | NAD + Glycerate ⇌ NADH + H+ + Tartronate semialdehyde | cytosol | 1.1.1.60 | 1074467_._3_._peg_._2104 or 1074467_._3_._peg_._2104 | -
rxn01281_c: (R)-Glycerate:NADP+ oxidoreductase | NADP + Glycerate ⇌ NADPH + H+ + Tartronate semialdehyde | cytosol | 1.1.1.60 | 1074467_._3_._peg_._2104 or 1074467_._3_._peg_._2104 | -
rxn00324_c: Glycolate:NADP+ oxidoreductase | NADP + Glycolate ⇌ NADPH + Glyoxalate + H+ | cytosol | 1.1.1.26, 1.1.1.79 | 1074467_._3_._peg_._399 and 1074467_._3_._peg_._399 | -
rxn00512_c: Glycolate:NAD+ oxidoreductase | NAD + Glycolate ⇌ NADH + Glyoxalate + H+ | cytosol | 1.1.1.26, 1.1.1.29, 1.1.99.14 | (1074467_._3_._peg_._399 and 1074467_._3_._peg_._399) or 1074467_._3_._peg_._399 | -
rxn00908_c: glycine synthase | NAD + Glycine + Tetrahydrofolate ⇌ NADH + CO2 + NH3 + 5-10-Methylenetetrahydrofolate | cytosol | 1.4.4.2, 1.8.1.4, 2.1.2.10 | 1074467_._3_._peg_._768 | -
rxn01014_c: hydroxypyruvate carboxy-lyase (glycolaldehyde-forming) | H+ + Hydroxypyruvate ⇌ CO2 + Glycolaldehyde | cytosol | 4.1.1.40 | 1074467_._3_._peg_._1768 | -

Genes: 1074467_._3_._peg_._271, 1074467_._3_._peg_._272, 1074467_._3_._peg_._2104, 1074467_._3_._peg_._399, 1074467_._3_._peg_._768, 1074467_._3_._peg_._1768